One subsystem of AGORA2 Escherichia coli 2866750, a genome-scale metabolic model of Escherichia coli 2866750, version 2.01: 29 reactions and 36 genes.

1. 4-amino-4-deoxychorismate synthase, EC 2.6.1.85
   chorismate + L-glutamine => 4-amino-4-deoxychorismate + L-glutamate  (cytosol)
   Genes: 1116030.3.1967_22.peg or 1116030.3.3801_21.peg
   MetaNetX MNXR30623

2. 4-aminobenzoate synthase, EC 4.1.3.38
   4-amino-4-deoxychorismate => 4-Aminobenzoate + proton + Pyruvate  (cytosol)
   Genes: 1116030.3.1109.peg
   MetaNetX MNXR467

3. dihydropteroate synthase, EC 2.5.1.15
   2-Amino-4-hydroxy-6-hydroxymethyl-7,8-dihydropteridine + 4-Aminobenzoate => Dihydropteroate + Water  (cytosol)
   Genes: (EC2866750_RS18445 or WP_000764731.1) or WP_000445231.1
   MetaNetX MNXR1587

4. dihydrofolate synthase, EC 6.3.2.12
   ATP + Dihydropteroate + L-glutamate => ADP + 7,8-Dihydrofolate + proton + hydrogenphosphate  (cytosol)
   Genes: 1116030.3.2436_11_19.peg
   MetaNetX MNXR32670

5. dihydrofolate reductase, EC 1.5.1.3
   7,8-Dihydrofolate + Nicotinamide adenine dinucleotide phosphate <=> Folate + Nicotinamide adenine dinucleotide phosphate - reduced  (cytosol)
   Genes: EC2866750_RS08360 or (EC2866750_RS00225 or EC2866750_RS26755 or WP_001566069.1)
   MetaNetX MNXR2269

6. Dihydrofolate Reductase, EC 1.5.1.3
   7,8-Dihydrofolate + proton + Nicotinamide adenine dinucleotide phosphate - reduced <=> Nicotinamide adenine dinucleotide phosphate + 5,6,7,8-Tetrahydrofolate  (cytosol)
   Genes: 1116030.3.42_12.peg or 1116030.3.43_12.peg
   Rhea 15012; KEGG R00939; MetaNetX MNXR97401

7. 5-Formyltetrahydrofolate:L-glutamate N-formiminotransferase
   5-formyltetrahydrofolate(2-) + L-glutamate <=> proton + N-Formyl-L-glutamate + 5,6,7,8-Tetrahydrofolate  (cytosol)
   Genes: EC2866750_RS19030 or WP_000004432.1 or EC2866750_RS28740

8. TetrahydrofolateL-glutamate gamma-ligase (ADP-forming), EC 6.3.2.17
   ATP + L-glutamate + 5,6,7,8-Tetrahydrofolate => ADP + proton + hydrogenphosphate + Tetrahydrofolyl-[Glu](2)  (cytosol)
   Genes: 1116030.3.2436_11_19.peg
   MetaNetX MNXR82872

9. Glutamate formiminotransferase (EC 2.1.2.5) @ Glutamate formyltransferase
   5-Formiminotetrahydrofolate + L-glutamate <=> N-Formimidoyl-L-glutamate + proton + 5,6,7,8-Tetrahydrofolate  (cytosol)
   Genes: EC2866750_RS19030 or WP_000004432.1 or EC2866750_RS28740
   MetaNetX MNXR32839

10. Glycine Cleavage System, EC 2.1.2.10
   Glycine + Nicotinamide adenine dinucleotide + 5,6,7,8-Tetrahydrofolate => Carbon dioxide + 5,10-Methylenetetrahydrofolate + Nicotinamide adenine dinucleotide - reduced + Ammonium  (cytosol)
   Genes: EC2866750_RS13780 or WP_001028614.1 or WP_000173474.1
   MetaNetX MNXR83036

11. methylenetetrahydrofolate reductase NADPH2, EC 1.5.1.20
   5-Methyltetrahydrofolate + Nicotinamide adenine dinucleotide phosphate <=> 2 proton + 5,10-Methylenetetrahydrofolate + Nicotinamide adenine dinucleotide phosphate - reduced  (cytosol)
   Genes: EC2866750_RS22570 or WP_000007523.1
   MetaNetX MNXR3645

12. Methylenetetrahydrofolate Dehydrogenase (NADP), EC 1.5.1.5
   5,10-Methylenetetrahydrofolate + Nicotinamide adenine dinucleotide phosphate <=> 5,10-Methenyltetrahydrofolate + Nicotinamide adenine dinucleotide phosphate - reduced  (cytosol)
   Genes: EC2866750_RS02735 and EC2866750_RS02735
   Rhea 22815; KEGG R01220; MetaNetX MNXR101749

13. aminomethyltransferase
   5-formyltetrahydrofolate(2-) + proton <=> Water + 5,10-Methenyltetrahydrofolate  (cytosol)
   Genes: WP_001028614.1 or EC2866750_RS13780 or WP_000173474.1
   MetaNetX MNXR2272

14. Methenyltetrahydrofolate Cyclohydrolase, EC 3.5.4.9
   Water + 5,10-Methenyltetrahydrofolate <=> 10-Formyltetrahydrofolate + proton  (cytosol)
   Genes: EC2866750_RS02735 and EC2866750_RS02735
   Rhea 23703; KEGG R01655; MetaNetX MNXR101748

15. Folylpolyglutamate Synthetase (10Fthf), EC 6.3.2.17
   10-Formyltetrahydrofolate + ATP + 4 L-glutamate => 10-formyltetrahydrofolate-[Glu](5) + ADP + 3 Water + proton + hydrogenphosphate  (cytosol)
   Genes: EC2866750_RS12380 and EC2866750_RS12380
   MetaNetX MNXR81305

16. formyltetrahydrofolate deformylase, EC 3.5.1.10
   10-Formyltetrahydrofolate + Water => Formate + proton + 5,6,7,8-Tetrahydrofolate  (cytosol)
   Genes: EC2866750_RS06570 or WP_000555849.1
   MetaNetX MNXR2317

17. rxn03005
   N2-Formyl-N1-(5-phospho-D-ribosyl)glycinamide + 2 proton + 5,6,7,8-Tetrahydrofolate <=> N1-(5-Phospho-D-ribosyl)glycinamide + Water + 5,10-Methenyltetrahydrofolate  (cytosol)
   Genes: WP_001028614.1 or EC2866750_RS13780 or WP_000173474.1

18. dihydropteroate synthase, EC 2.5.1.15
   2-Amino-4-hydroxy-6-hydroxymethyl-7,8-dihydropteridine diphosphate + 4-Aminobenzoate => Dihydropteroate + Diphosphate  (cytosol)
   Genes: 1116030.3.3636.peg
   MetaNetX MNXR69004

19. alkaline phosphatase (Dihydroneopterin), EC 3.1.3.1
   7,8-dihydroneopterin 3-triphosphate(4-) + 3 Water => Dihydroneopterin + 2 proton + 3 hydrogenphosphate  (cytosol)
   Genes: WP_001351506.1 or EC2866750_RS01995
   MetaNetX MNXR603

20. dihydroneopterin aldolase, EC 4.1.2.25
   Dihydroneopterin => 2-Amino-4-hydroxy-6-hydroxymethyl-7,8-dihydropteridine + glycolaldehyde  (cytosol)
   Genes: 1116030.3.3479_7.peg
   MetaNetX MNXR1567

21. 2-amino-4-hydroxy-6-hydroxymethyldihydropteridine diphosphokinase, EC 2.7.6.3
   2-Amino-4-hydroxy-6-hydroxymethyl-7,8-dihydropteridine + ATP => 2-Amino-4-hydroxy-6-hydroxymethyl-7,8-dihydropteridine diphosphate + AMP + proton  (cytosol)
   Genes: 1116030.3.143.peg
   MetaNetX MNXR55638

22. Meso-diaminopimelate D-dehydrogenase, EC 1.4.1.16
   meso-2,6-Diaminoheptanedioate + Water + Nicotinamide adenine dinucleotide phosphate <=> proton + L-2-Amino-6-oxopimelate + Nicotinamide adenine dinucleotide phosphate - reduced + Ammonium  (cytosol)
   Genes: 1116030.3.3097.peg
   MetaNetX MNXR93769

23. Dihydroneopterin triphosphate pyrophosphatase, EC 3.6.1.-
   7,8-dihydroneopterin 3-triphosphate(4-) + Water => Dihydroneopterin monophosphate + proton + Diphosphate  (cytosol)
   MetaNetX MNXR1717

24. Dihydroneopterin monophosphate dephosphorylase, EC 3.6.1.-
   Dihydroneopterin monophosphate + Water => Dihydroneopterin + hydrogenphosphate  (cytosol)
   MetaNetX MNXR1716

25. 5-Formethyltetrahydrofolate Cyclo-Ligase, EC 6.3.3.2
   5-formyltetrahydrofolate(2-) + ATP => ADP + 5,10-Methenyltetrahydrofolate + hydrogenphosphate  (cytosol)
   Genes: EC2866750_RS16165 or WP_000192748.1
   Rhea 10491; KEGG R02301; MetaNetX MNXR99668

26. GTP 7, 8-8, 9-Dihydrolase, EC 3.5.4.16
   GTP + Water => Formamidopyrimidine nucleoside triphosphate  (cytosol)
   Genes: EC2866750_RS11595 or (WP_001065695.1 or EC2866750_RS21030)
   MetaNetX MNXR2834

27. Formamidopyrimidine Nucleoside Triphosphate 7, 8-8, 9-Dihydrolase, EC 3.5.4.16
   Formamidopyrimidine nucleoside triphosphate + Water => 2,5-Diaminopyrimidine nucleoside triphosphate + Formate + proton  (cytosol)
   Genes: EC2866750_RS11595 or (EC2866750_RS21030 or WP_001065695.1)
   MetaNetX MNXR85297

28. GTP 7, 8-8, 9-Dihydrolase, EC 3.5.4.16
   2,5-Diaminopyrimidine nucleoside triphosphate => 2,5-Diamino-6-(5-triphosphoryl-3,4-trihydroxy-2-oxopentyl)- amino-4-oxopyrimidine  (cytosol)
   Genes: EC2866750_RS11595 or (EC2866750_RS21030 or WP_001065695.1)
   MetaNetX MNXR74388

29. 2-Amino-4-Hydroxy-6- (Erythro-1, 2, 3-Trihydroxypropyl) Dihydropteridine Triphosphate 7, 8-8, 9-Dihydrolase, EC 3.5.4.16
   7,8-dihydroneopterin 3-triphosphate(4-) + Water => 2,5-Diamino-6-(5-triphosphoryl-3,4-trihydroxy-2-oxopentyl)- amino-4-oxopyrimidine  (cytosol)
   Genes: EC2866750_RS11595 or (WP_001065695.1 or EC2866750_RS21030)
   MetaNetX MNXR74304

Genes: EC2866750_RS19030, WP_000004432.1, EC2866750_RS28740, 1116030.3.1109.peg, 1116030.3.1967_22.peg, 1116030.3.3801_21.peg, WP_001351506.1, EC2866750_RS01995, 1116030.3.3097.peg, EC2866750_RS08360, EC2866750_RS00225, EC2866750_RS26755, WP_001566069.1, 1116030.3.42_12.peg, 1116030.3.43_12.peg, 1116030.3.2436_11_19.peg, 1116030.3.3479_7.peg, EC2866750_RS18445, WP_000764731.1, WP_000445231.1, 1116030.3.3636.peg, WP_001028614.1, EC2866750_RS13780, WP_000173474.1, EC2866750_RS12380, EC2866750_RS16165, WP_000192748.1, EC2866750_RS06570, WP_000555849.1, 1116030.3.143.peg, EC2866750_RS22570, WP_000007523.1, EC2866750_RS02735, EC2866750_RS11595, WP_001065695.1, EC2866750_RS21030

Subsystem: Folate metabolism